One subsystem of Microcystis_aeruginosa_PCC_9806_net_KBase_model (jackmeersman/ComputationalBiologyResearch), a genome-scale metabolic model of Microcystis aeruginosa PCC 9806: 14 reactions and 12 genes.
The model file names no subsystems; reactions are grouped by the subsystem or pathway that their identifiers have in BiGG, VMH, KEGG or MetaCyc, so a group may be only a fragment of its pathway.

reaction | equation | compartment | EC | gene rule | PMID
dimethyallyl diphosphate:NADP+ oxidoreductase | NADPH + H+ + 1-Hydroxy-2-methyl-2-butenyl 4-diphosphate -> H2O + NADP + DMAPP | cytosol_0 | 1.17.1.2 | kb|g.24953.CDS.3394 | -
Isopentenyl-diphosphate delta3-delta2-isomerase | Isopentenyldiphosphate <-> DMAPP | cytosol_0 | 5.3.3.2 | kb|g.24953.CDS.4455 | -
Dimethylallyl-diphosphate:isopentenyl-diphosphate | Isopentenyldiphosphate + DMAPP -> PPi + H+ + Geranyldiphosphate | cytosol_0 | 2.5.1.1 | (kb|g.24953.CDS.2484) and (kb|g.24953.CDS.2484) and (kb|g.24953.CDS.2484) | -
Geranyl-diphosphate:isopentenyl-diphosphate geranyltrans-transferase | Isopentenyldiphosphate + Geranyldiphosphate -> PPi + H+ + Farnesyldiphosphate | cytosol_0 | 2.5.1.10 | ((kb|g.24953.CDS.2944)) or ((kb|g.24953.CDS.2484) and (kb|g.24953.CDS.2484) and (kb|g.24953.CDS.2484)) or ((kb|g.24953.CDS.2484)) | -
trans trans Farnesyl diphosphate isopentenyl diphosphate farnesyltranstransferase | Isopentenyldiphosphate + Farnesyldiphosphate -> PPi + H+ + Geranylgeranyl diphosphate | cytosol_0 | 2.5.1.29 | ((kb|g.24953.CDS.2484)) or ((kb|g.24953.CDS.2944)) or ((kb|g.24953.CDS.1475)) | -
Undecaprenyl diphosphate synthase | 8 Isopentenyldiphosphate + Farnesyldiphosphate <-> 8 PPi + 8 H+ + Bactoprenyl diphosphate | cytosol_0 | 2.5.1.31 | kb|g.24953.CDS.1623 or kb|g.24953.CDS.2613 | -
1-Deoxy-D-xylulose-5-phosphate isomeroreductase | NADP + 2-C-methyl-D-erythritol4-phosphate <-> NADPH + H+ + 1-deoxy-D-xylulose5-phosphate | cytosol_0 | 1.1.1.267 | kb|g.24953.CDS.2273 | -
1-hydroxy-2-methyl-2-(E)-butenyl 4-diphosphate reductase (dmpp) | NADH + H+ + 1-Hydroxy-2-methyl-2-butenyl 4-diphosphate -> H2O + NAD + DMAPP | cytosol_0 | 1.17.1.2 | kb|g.24953.CDS.3394 | -
ATP:(R)-mevalonate 5-phosphotransferase | ATP + Mevalonic acid <-> ADP + H+ + 5-phosphomevalonate | cytosol_0 | 2.7.1.36 | kb|g.24953.CDS.306 | -
isopentenyl diphosphate NAD oxidoreductase | NADH + H+ + 1-Hydroxy-2-methyl-2-butenyl 4-diphosphate -> H2O + NAD + Isopentenyldiphosphate | cytosol_0 | 1.17.1.2 | kb|g.24953.CDS.3394 | -
CTP: 2-C-Methyl-D-erythritol 4-phosphate cytidylyltransferase | CTP + 2-C-methyl-D-erythritol4-phosphate <-> PPi + 4--cytidine5-diphospho-2-C-methyl-D-erythritol | cytosol_0 | 2.7.7.60 | kb|g.24953.CDS.1598 | -
ATP 4 Cytidine 5 diphospho 2 C methyl D erythritol 2 phosphotransferase | ATP + 4--cytidine5-diphospho-2-C-methyl-D-erythritol <-> ADP + H+ + 2-phospho-4--cytidine5-diphospho-2-C-methyl-D-erythritol | cytosol_0 | 2.7.1.148 | kb|g.24953.CDS.203 | -
2 Phospho 4 cytidine 5 diphospho 2 C methyl D erythritol CMP lyase cyclizing | 2-phospho-4--cytidine5-diphospho-2-C-methyl-D-erythritol <-> CMP + 2-C-methyl-D-erythritol2-4-cyclodiphosphate | cytosol_0 | 4.6.1.12 | kb|g.24953.CDS.1872 | -
isopentenyl-diphosphate:NAD(P)+ oxidoreductase | NADPH + H+ + 1-Hydroxy-2-methyl-2-butenyl 4-diphosphate -> H2O + NADP + Isopentenyldiphosphate | cytosol_0 | 1.17.1.2 | kb|g.24953.CDS.3394 | -

Genes: kb|g.24953.CDS.3394, kb|g.24953.CDS.2484, kb|g.24953.CDS.2944, kb|g.24953.CDS.1475, kb|g.24953.CDS.2273, kb|g.24953.CDS.4455, kb|g.24953.CDS.1872, kb|g.24953.CDS.203, kb|g.24953.CDS.306, kb|g.24953.CDS.1598, kb|g.24953.CDS.1623, kb|g.24953.CDS.2613

Subsystem: Terpenoid backbone biosynthesis